One subsystem of Pantoea.dispersa_14_model (LanCong07/maize), a genome-scale metabolic model of Pantoea dispersa: 14 reactions.
The model file names no subsystems; reactions are grouped by the subsystem or pathway that their identifiers have in BiGG, VMH, KEGG or MetaCyc, so a group may be only a fragment of its pathway.

- Benzoate [extracellular space] <-> Benzoate [cytosol]. Benzoate transport (diffusion), spontaneous (no gene).
- CO2 [extracellular space] <-> CO2 [cytosol]. CO2 transporter via diffusion, spontaneous (no gene).
- Glycine [extracellular space] + H+ [extracellular space] -> Glycine [cytosol] + H+ [cytosol]. Glycine reversible transport via proton symport, no gene assigned.
- H2O [extracellular space] <-> H2O [cytosol]. H2O transport via diffusion, spontaneous (no gene).
- H+ [extracellular space] + Melibiose [extracellular space] -> H+ [cytosol] + Melibiose [cytosol]. Melibiose transport in via symport, no gene assigned.
- H+ [extracellular space] + NMN [extracellular space] -> H+ [cytosol] + NMN [cytosol]. Nmntp, no gene assigned.
- H+ [extracellular space] + (R)-Pantothenate [extracellular space] -> H+ [cytosol] + (R)-Pantothenate [cytosol]. Pantothenate reversible transport via proton symport, no gene assigned.
Boundary reactions, cytosol, both ways: L-Aspartate.
Boundary reactions, extracellular space, both ways: L-Glutamine; L-Lysine; Nicotinate; O2; L-Phenylalanine; L-Tyrosine.

Subsystem: Transport, extracellular